Threonine and Lysine Metabolism in an organism or community that the file does not name
Subsystem of H_parainfluenzae (behzadk/ParaGEM), a genome-scale metabolic model of an organism or community that the file does not name. It holds 14 reactions and 14 genes.
The model file names no subsystems; reactions are grouped by the subsystem or pathway that their identifiers have in BiGG, VMH, KEGG or MetaCyc, so a group may be only a fragment of its pathway.

- L-Aspartate + ATP <-> 4-Phospho-L-aspartate + ADP in the cytosol. Aspartate kinase (EC 2.7.2.4), encoded by EGC71370_1 or EGC72057_1.
- L-Aspartate 4-semialdehyde + NADP+ + Phosphate <-> 4-Phospho-L-aspartate + H+ + NADPH in the cytosol. Aspartate-semialdehyde dehydrogenase (EC 1.2.1.11), encoded by EGC72196_1 or EGC73214_1.
- L-Allo-threonine + NADP+ <-> L-2-Amino-3-oxobutanoate + H+ + NADPH in the cytosol. L-allo-threonine dehydrogenase (EC 1.1.1.381), encoded by EGC72291_1.
- L-Homoserine + NADP+ <-> L-Aspartate 4-semialdehyde + H+ + NADPH in the cytosol. Homoserine dehydrogenase (NADPH) (EC 1.1.1.3), encoded by EGC71370_1.
- L-Aspartate 4-semialdehyde + Pyruvate -> 2,3-Dihydrodipicolinate + H+ + 2 H2O in the cytosol. Dihydrodipicolinate synthase, encoded by EGC71601_1.
- 2,3-Dihydrodipicolinate + H+ + NADPH -> NADP+ + 2,3,4,5-Tetrahydrodipicolinate in the cytosol. Dihydrodipicolinate reductase (NADPH) (EC 1.3.1.26), encoded by EGC72153_1.
- H2O + Succinyl-CoA + 2,3,4,5-Tetrahydrodipicolinate -> CoA + N-Succinyl-2-L-amino-6-oxoheptanedioate in the cytosol. Tetrahydrodipicolinate succinylase (EC 2.3.1.117), encoded by EGC72132_1.
- 2-Oxoglutarate + N-Succinyl-LL-2,6-diaminoheptanedioate <-> L-Glutamate + N-Succinyl-2-L-amino-6-oxoheptanedioate in the cytosol. Succinyldiaminopimelate transaminase (EC 2.6.1.17), no gene assigned.
- ATP + L-Homoserine -> ADP + H+ + O-Phospho-L-homoserine in the cytosol. Homoserine kinase (EC 2.7.1.39), encoded by EGC71369_1.
- H2O + O-Phospho-L-homoserine -> Phosphate + L-Threonine in the cytosol. Threonine synthase (EC 4.2.3.1), encoded by EGC71368_1.
- H2O + L-Threonine O-3-phosphate -> Phosphate + L-Threonine in the periplasm. Phospho-L-threonine phosphatase (periplasmic) (EC 3.1.3), encoded by EGC72883_1.
- H2O + N-Succinyl-LL-2,6-diaminoheptanedioate -> LL-2,6-Diaminoheptanedioate + Succinate in the cytosol. Succinyl-diaminopimelate desuccinylase (EC 3.5.1.18), encoded by EGC71731_1.
- LL-2,6-Diaminoheptanedioate <-> Meso-2,6-Diaminoheptanedioate in the cytosol. Diaminopimelate epimerase (EC 5.1.1.7), encoded by EGC71589_1.
- Meso-2,6-Diaminoheptanedioate + H+ -> CO2 + L-Lysine in the cytosol. Diaminopimelate decarboxylase (EC 4.1.1.20), encoded by EGC71669_1.